One subsystem of AGORA2 Streptococcus pneumoniae 6901 05, a genome-scale metabolic model of Streptococcus pneumoniae 6901 05, version 2.01: 6 reactions and 5 genes.

1. glutamate racemase, EC 5.1.1.3
   D-Glutamate ⇌ L-glutamate  (cytosol)
   Genes: 760863.3.1799.peg
   MetaNetX MNXR31606

2. L-Alanine Transaminase, EC 2.6.1.2
   2-Oxoglutarate + L-alanine ⇌ L-glutamate + Pyruvate  (cytosol)
   Genes: 760863.3.1908.peg
   Rhea 19456; KEGG R00258; MetaNetX MNXR95698

3. Glutamine Synthetase, EC 6.3.1.2
   ATP + L-glutamate + Ammonium → ADP + L-glutamine + H+ + phosphate  (cytosol)
   Genes: 760863.3.463_18.peg
   Rhea 16172; KEGG R00253; MetaNetX MNXR100024

4. L-Glutamate:NADP+ oxidoreductase (transaminating), EC 1.4.1.13
   2 L-glutamate + NADP+ ⇌ 2-Oxoglutarate + L-glutamine + H+ + NADPH  (cytosol)
   Genes: SPAR122_RS10080 and unknown gene
   MetaNetX MNXR31609

5. glutamate dehydrogenase (NADP), EC 1.4.1.4
   L-glutamate + H2O + NADP+ ⇌ 2-Oxoglutarate + H+ + NADPH + Ammonium  (cytosol)
   Genes: 760863.3.1231_8.peg
   MetaNetX MNXR82980

6. 1-pyrroline-5-carboxylate dehydrogenase, EC 1.5.1.12
   1-Pyrroline-5-carboxylate + 2 H2O + NAD+ → L-glutamate + H+ + NADH  (cytosol)
   MetaNetX MNXR69619

Subsystem: Glutamate metabolism